Taurine and hypotaurine metabolism in Methanococcoides burtonii (strain DSM 6242)
Subsystem of Path2Models BMID000000141503, a genome-scale metabolic model of Methanococcoides burtonii (strain DSM 6242). It holds 4 reactions and 6 genes.
The model assigns no subsystems; reactions are grouped by the KEGG pathway of their KEGG reaction, so a group may be only a fragment of its pathway. Arrows are two-way because the pipeline did not curate directions.

- H2O + L-alanine zwitterion + NAD(+) <-> H(+) + NADH(2-) + NH4(+) + pyruvate in the intracellular. L-Alanine:NAD+ oxidoreductase (deaminating) (EC 1.4.1.1), encoded by ala or MetaCyc_GHBZ_1298_MONOMER.
- H2O + NAD(+) + L-glutamate <-> H(+) + NADH(2-) + NH4(+) + 2-oxoglutarate in the intracellular. L-glutamate:NAD+ oxidoreductase (deaminating) (EC 1.4.1.2, 1.4.1.3, 1.4.1.4), encoded by MBUR_RS10210 or MBUR_RS02175 or gltA or MBUR_RS09770.
- acetyl phosphate(2-) + ADP <-> acetate + ATP in the intracellular. ATP:acetate phosphotransferase (EC 2.7.2.1, 2.7.2.15), no gene assigned.
- CoA + acetyl phosphate(2-) <-> acetyl-CoA(4-) + phosphate in the intracellular. acetyl-CoA:phosphate acetyltransferase (EC 2.3.1.8), no gene assigned.